One subsystem of The Consensus Genome-Scale Metabolic Model of Yeast (hongzhonglu/digital_cell_course), a genome-scale metabolic model of Saccharomyces cerevisiae S288C: 24 reactions and 7 genes.

1. peroxisomal acyl-CoA thioesterase, EC 3.1.2.2
   H2O + stearoyl-CoA => coenzyme A + H+ + stearate  (peroxisome)
   Genes: TES1
   Evidence: PMID 10092594
   KEGG R08174; MetaNetX MNXR99133

2. elongase I (3-oxotetradecanoyl-CoA), EC 2.3.1.199
   lauroyl-CoA + malonyl-CoA + H+ => carbon dioxide + coenzyme A + 3-oxotetradecanoyl-CoA  (endoplasmic reticulum membrane)
   Genes: ELO1
   Evidence: PMID 22345606
   MetaNetX MNXR122920

3. B-ketoacyl-CoA reductase ((S)-3-hydroxytetradecanoyl-CoA), EC 1.1.1.330
   H+ + 3-oxotetradecanoyl-CoA + NADPH => NADP(+) + (S)-3-hydroxytetradecanoyl-CoA  (endoplasmic reticulum membrane)
   Genes: IFA38
   Evidence: PMID 22345606

4. B-ketoacyl-CoA reductase (3-hydroxyoctadecanoyl-CoA), EC 1.1.1.330
   H+ + 3-oxooctadecanoyl-CoA + NADPH => NADP(+) + 3-hydroxyoctadecanoyl-CoA  (endoplasmic reticulum membrane)
   Genes: IFA38
   Evidence: PMID 22345606
   KEGG R07759; MetaNetX MNXR103465

5. trans-2-enoyl-CoA reductase (n-C14:0CoA), EC 1.3.1.93
   H+ + NADPH + trans-tetradec-2-enoyl-CoA => myristoyl-CoA + NADP(+)  (endoplasmic reticulum membrane)
   Genes: TSC13
   Evidence: PMID 22345606
   KEGG R03989; MetaNetX MNXR95374

6. elongase I (3-oxopalmitoyl-CoA), EC 2.3.1.199
   malonyl-CoA + H+ + myristoyl-CoA => carbon dioxide + coenzyme A + 3-oxopalmitoyl-CoA  (endoplasmic reticulum membrane)
   Genes: ELO1
   Evidence: PMID 22345606
   MetaNetX MNXR122921

7. B-ketoacyl-CoA reductase ((S)-3-hydroxypalmitoyl-CoA), EC 1.1.1.330
   H+ + 3-oxopalmitoyl-CoA + NADPH => NADP(+) + (S)-3-hydroxypalmitoyl-CoA  (endoplasmic reticulum membrane)
   Genes: IFA38
   Evidence: PMID 22345606

8. trans-2-enoyl-CoA reductase (n-C16:0CoA), EC 1.3.1.93
   H+ + NADPH + trans-hexadec-2-enoyl-CoA => palmitoyl-CoA + NADP(+)  (endoplasmic reticulum membrane)
   Genes: TSC13
   Evidence: PMID 22345606

9. palmitoyl-CoA desaturase (n-C16:0CoA -> n-C16:1CoA), ER membrane, EC 1.14.19.1
   H+ + palmitoyl-CoA + oxygen + NADH => 2 H2O + palmitoleoyl-CoA(4-) + NAD  (endoplasmic reticulum membrane)
   Genes: OLE1
   Evidence: PMID 22345606

10. trans-2-enoyl-CoA reductase (n-C18:0CoA), EC 1.3.1.93
   H+ + NADPH + trans-octadec-2-enoyl-CoA => stearoyl-CoA + NADP(+)  (endoplasmic reticulum membrane)
   Genes: TSC13
   Evidence: PMID 22345606
   KEGG R07761; MetaNetX MNXR97895

11. elongase II or III (3-oxoicosanoyl-CoA), EC 2.3.1.199
   malonyl-CoA + H+ + stearoyl-CoA => carbon dioxide + coenzyme A + 3-oxoicosanoyl-CoA  (endoplasmic reticulum membrane)
   Genes: ELO2 or ELO3
   Evidence: PMID 22345606
   MetaNetX MNXR103450

12. B-ketoacyl-CoA reductase (3-hydroxyicosanoyl-CoA), EC 1.1.1.330
   H+ + 3-oxoicosanoyl-CoA + NADPH => NADP(+) + 3-hydroxyicosanoyl-CoA  (endoplasmic reticulum membrane)
   Genes: IFA38
   Evidence: PMID 22345606
   MetaNetX MNXR103451

13. stearoyl-CoA desaturase (n-C18:0CoA -> n-C18:1CoA), ER membrane, EC 1.14.19.1
   H+ + stearoyl-CoA + oxygen + NADH => 2 H2O + NAD + oleoyl-CoA  (endoplasmic reticulum membrane)
   Genes: OLE1
   Evidence: PMID 22345606

14. trans-2-enoyl-CoA reductase (n-C20:0CoA), EC 1.3.1.93
   H+ + NADPH + trans-icos-2-enoyl-CoA => icosanoyl-CoA + NADP(+)  (endoplasmic reticulum membrane)
   Genes: TSC13
   Evidence: PMID 22345606

15. elongase II or III (3-oxodocosanoyl-CoA), EC 2.3.1.199
   malonyl-CoA + H+ + icosanoyl-CoA => carbon dioxide + coenzyme A + 3-oxodocosanoyl-CoA  (endoplasmic reticulum membrane)
   Genes: ELO2 or ELO3
   Evidence: PMID 22345606

16. B-ketoacyl-CoA reductase (3-hydroxydocosanoyl-CoA), EC 1.1.1.330
   H+ + 3-oxodocosanoyl-CoA + NADPH => NADP(+) + 3-hydroxydocosanoyl-CoA  (endoplasmic reticulum membrane)
   Genes: IFA38
   Evidence: PMID 22345606
   MetaNetX MNXR103455

17. trans-2-enoyl-CoA reductase (n-C22:0CoA), EC 1.3.1.93
   H+ + NADPH + trans-docos-2-enoyl-CoA => docosanoyl-CoA + NADP(+)  (endoplasmic reticulum membrane)
   Genes: TSC13
   Evidence: PMID 22345606

18. elongase II or III (3-oxotetracosanoyl-CoA), EC 2.3.1.199
   malonyl-CoA + H+ + docosanoyl-CoA => carbon dioxide + coenzyme A + 3-oxotetracosanoyl-CoA  (endoplasmic reticulum membrane)
   Genes: ELO2 or ELO3
   Evidence: PMID 22345606

19. B-ketoacyl-CoA reductase (3-hydroxytetracosanoyl-CoA), EC 1.1.1.330
   H+ + 3-oxotetracosanoyl-CoA + NADPH => NADP(+) + 3-hydroxytetracosanoyl-CoA  (endoplasmic reticulum membrane)
   Genes: IFA38
   Evidence: PMID 22345606
   MetaNetX MNXR118005
   Note: MetaNetX ID curated (PR #220)

20. trans-2-enoyl-CoA reductase (n-C24:0CoA), EC 1.3.1.93
   H+ + NADPH + trans-tetracos-2-enoyl-CoA => tetracosanoyl-CoA + NADP(+)  (endoplasmic reticulum membrane)
   Genes: TSC13
   Evidence: PMID 22345606

21. elongase III (3-oxohexacosanoyl-CoA), EC 2.3.1.199
   malonyl-CoA + H+ + tetracosanoyl-CoA => carbon dioxide + coenzyme A + 3-oxohexacosanoyl-CoA  (endoplasmic reticulum membrane)
   Genes: ELO3
   Evidence: PMID 22345606
   MetaNetX MNXR118002

22. B-ketoacyl-CoA reductase ((S)-3-hydroxyhexacosanoyl-CoA), EC 1.1.1.330
   H+ + 3-oxohexacosanoyl-CoA + NADPH => NADP(+) + (S)-3-hydroxyhexacosanoyl-CoA  (endoplasmic reticulum membrane)
   Genes: IFA38
   Evidence: PMID 22345606

23. trans-2-enoyl-CoA reductase (n-C26:0CoA), EC 1.3.1.93
   H+ + NADPH + trans-hexacos-2-enoyl-CoA => NADP(+) + hexacosanoyl-CoA  (endoplasmic reticulum membrane)
   Genes: TSC13
   Evidence: PMID 22345606
   MetaNetX MNXR118013

24. palmitoyl-CoA hydrolase, EC 3.1.2.-, 3.1.2.2
   H2O + trans-2,cis-9-octadecadienoyl-CoA => coenzyme A + H+ + (9Z,12Z)-octadecadienoate  (cytoplasm)
   KEGG R08177; MetaNetX MNXR99136
   Note: metabolites observed in metabolomics data (PR #156)

Genes: TES1, ELO1, ELO2, ELO3, IFA38, TSC13, OLE1

Subsystem: Biosynthesis of unsaturated fatty acids